S-methyl-5-thio-alpha-D-ribose 1-phosphate degradation I in an organism or community that the file does not name
Subsystem of bin_015 (David-Lee86/min-com-choc), a genome-scale metabolic model of an organism or community that the file does not name. It holds 7 reactions and 5 genes.

reaction | equation | compartment | EC | gene rule | PMID
5.3.1.23-RXN: 5-Methylthio-5-deoxy-D-ribose-1-phosphate ketol-isomerase | S-methyl-5-thio-α-D-ribose 1-phosphate <=> S-methyl-5-thio-D-ribulose 1-phosphate | cytosol | - | bin_015_contig26_5601_6698_- | -
R145-RXN: S-Methyl-5-thio-D-ribulose-1-phosphate hydro-lyase | S-methyl-5-thio-D-ribulose 1-phosphate => 5-(methylsulfanyl)-2,3-dioxopentyl 1-phosphate + H2O | cytosol | - | (bin_015_contig4_176229_176429_+) or (bin_015_contig4_176444_176665_+) or (bin_015_contig4_176037_176207_+) | -
R82-RXN: 2,3-diketo-5-methylthiopentyl-1-phosphate enolase | 5-(methylsulfanyl)-2,3-dioxopentyl 1-phosphate => H+ + 2-hydroxy-5-(methylsulfanyl)-3-oxopent-1-enyl 1-phosphate | cytosol | - | - | -
R83-RXN: 2-hydroxy-3-keto-5-methylthiopentenyl-1-phosphate phophatase | 2-hydroxy-5-(methylsulfanyl)-3-oxopent-1-enyl 1-phosphate + H2O => 1,2-dihydroxy-5-(methylsulfanyl)pent-1-en-3-one + phosphate | cytosol | - | - | -
R147-RXN: 1,2-dihydroxy-5-(methylthio)pent-1-en-3-one:oxygen oxidoreductase | 1,2-dihydroxy-5-(methylsulfanyl)pent-1-en-3-one + dioxygen => H+ + 4-(methylsulfanyl)-2-oxobutanoate + formate | cytosol | - | bin_015_contig4_176723_177142_+ | -
RXN-15650 | L-glutamine + 4-(methylsulfanyl)-2-oxobutanoate <=> 2-oxoglutaramate + L-methionine | cytosol | - | - | -
RXN-13072: 2-Oxoglutaramate amidohydrolase | 2-oxoglutaramate + H2O => 2-oxoglutarate + ammonium | cytosol | - | - | -